Path2Models BMID000000140499: Tyrosine metabolism (part 5 of 30)
Organism: Bacillus cereus (strain AH820)
31 reactions and 5732 genes.
The model assigns no subsystems; reactions are grouped by the KEGG pathway of their KEGG reaction, so a group may be only a fragment of its pathway. Arrows are two-way because the pipeline did not curate directions.

(continued) or MetaCyc_GHSL_1385_MONOMER_2469 or MetaCyc_GHSL_1385_MONOMER_2470 or MetaCyc_GHSL_1385_MONOMER_2471 or MetaCyc_GHSL_1385_MONOMER_2472 or MetaCyc_GHSL_1385_MONOMER_2473 or MetaCyc_GHSL_1385_MONOMER_2474 or MetaCyc_GHSL_1385_MONOMER_2475 or MetaCyc_GHSL_1385_MONOMER_2476 or MetaCyc_GHSL_1385_MONOMER_2477 or MetaCyc_GHSL_1385_MONOMER_2478 or MetaCyc_GHSL_1385_MONOMER_2479 or MetaCyc_GHSL_1385_MONOMER_2480 or MetaCyc_GHSL_1385_MONOMER_2481 or MetaCyc_GHSL_1385_MONOMER_2482 or MetaCyc_GHSL_1385_MONOMER_2483 or MetaCyc_GHSL_1385_MONOMER_2484 or MetaCyc_GHSL_1385_MONOMER_2485 or MetaCyc_GHSL_1385_MONOMER_2486 or MetaCyc_GHSL_1385_MONOMER_2487 or MetaCyc_GHSL_1385_MONOMER_2488 or MetaCyc_GHSL_1385_MONOMER_2489 or MetaCyc_GHSL_1385_MONOMER_2490 or MetaCyc_GHSL_1385_MONOMER_2491 or MetaCyc_GHSL_1385_MONOMER_2492 or MetaCyc_GHSL_1385_MONOMER_2493 or MetaCyc_GHSL_1385_MONOMER_2494 or MetaCyc_GHSL_1385_MONOMER_2495 or MetaCyc_GHSL_1385_MONOMER_2496 or MetaCyc_GHSL_1385_MONOMER_2497 or MetaCyc_GHSL_1385_MONOMER_2498 or MetaCyc_GHSL_1385_MONOMER_2499 or MetaCyc_GHSL_1385_MONOMER_2500 or MetaCyc_GHSL_1385_MONOMER_2501 or MetaCyc_GHSL_1385_MONOMER_2502 or MetaCyc_GHSL_1385_MONOMER_2503 or MetaCyc_GHSL_1385_MONOMER_2504 or MetaCyc_GHSL_1385_MONOMER_2505 or MetaCyc_GHSL_1385_MONOMER_2506 or MetaCyc_GHSL_1385_MONOMER_2507 or MetaCyc_GHSL_1385_MONOMER_2508 or MetaCyc_GHSL_1385_MONOMER_2509 or MetaCyc_GHSL_1385_MONOMER_2510 or MetaCyc_GHSL_1385_MONOMER_2511 or MetaCyc_GHSL_1385_MONOMER_2512 or MetaCyc_GHSL_1385_MONOMER_2513 or MetaCyc_GHSL_1385_MONOMER_2514 or MetaCyc_GHSL_1385_MONOMER_2515 or MetaCyc_GHSL_1385_MONOMER_2516 or MetaCyc_GHSL_1385_MONOMER_2517 or MetaCyc_GHSL_1385_MONOMER_2518 or MetaCyc_GHSL_1385_MONOMER_2519 or MetaCyc_GHSL_1385_MONOMER_2520 or MetaCyc_GHSL_1385_MONOMER_2521 or MetaCyc_GHSL_1385_MONOMER_2522 or MetaCyc_GHSL_1385_MONOMER_2523 or MetaCyc_GHSL_1385_MONOMER_2524 or MetaCyc_GHSL_1385_MONOMER_2525 or MetaCyc_GHSL_1385_MONOMER_2526 or MetaCyc_GHSL_1385_MONOMER_2527 or MetaCyc_GHSL_1385_MONOMER_2528 or MetaCyc_GHSL_1385_MONOMER_2529 or MetaCyc_GHSL_1385_MONOMER_2530 or MetaCyc_GHSL_1385_MONOMER_2531 or MetaCyc_GHSL_1385_MONOMER_2532 or MetaCyc_GHSL_1385_MONOMER_2533 or MetaCyc_GHSL_1385_MONOMER_2534 or MetaCyc_GHSL_1385_MONOMER_2535 or MetaCyc_GHSL_1385_MONOMER_2536 or MetaCyc_GHSL_1385_MONOMER_2537 or MetaCyc_GHSL_1385_MONOMER_2538 or MetaCyc_GHSL_1385_MONOMER_2539 or MetaCyc_GHSL_1385_MONOMER_2540 or MetaCyc_GHSL_1385_MONOMER_2541 or MetaCyc_GHSL_1385_MONOMER_2542 or MetaCyc_GHSL_1385_MONOMER_2543 or MetaCyc_GHSL_1385_MONOMER_2544 or MetaCyc_GHSL_1385_MONOMER_2545 or MetaCyc_GHSL_1385_MONOMER_2546 or MetaCyc_GHSL_1385_MONOMER_2547 or MetaCyc_GHSL_1385_MONOMER_2548 or MetaCyc_GHSL_1385_MONOMER_2549 or MetaCyc_GHSL_1385_MONOMER_2550 or MetaCyc_GHSL_1385_MONOMER_2551 or MetaCyc_GHSL_1385_MONOMER_2552 or MetaCyc_GHSL_1385_MONOMER_2553 or MetaCyc_GHSL_1385_MONOMER_2554 or MetaCyc_GHSL_1385_MONOMER_2555 or MetaCyc_GHSL_1385_MONOMER_2556 or MetaCyc_GHSL_1385_MONOMER_2557 or MetaCyc_GHSL_1385_MONOMER_2558 or MetaCyc_GHSL_1385_MONOMER_2559 or MetaCyc_GHSL_1385_MONOMER_2560 or MetaCyc_GHSL_1385_MONOMER_2561 or MetaCyc_GHSL_1385_MONOMER_2562 or MetaCyc_GHSL_1385_MONOMER_2563 or MetaCyc_GHSL_1385_MONOMER_2564 or MetaCyc_GHSL_1385_MONOMER_2565 or MetaCyc_GHSL_1385_MONOMER_2566 or MetaCyc_GHSL_1385_MONOMER_2567 or MetaCyc_GHSL_1385_MONOMER_2568 or MetaCyc_GHSL_1385_MONOMER_2569 or MetaCyc_GHSL_1385_MONOMER_2570 or MetaCyc_GHSL_1385_MONOMER_2571 or MetaCyc_GHSL_1385_MONOMER_2572 or MetaCyc_GHSL_1385_MONOMER_2573 or MetaCyc_GHSL_1385_MONOMER_2574 or MetaCyc_GHSL_1385_MONOMER_2575 or MetaCyc_GHSL_1385_MONOMER_2576 or MetaCyc_GHSL_1385_MONOMER_2577 or MetaCyc_GHSL_1385_MONOMER_2578 or MetaCyc_GHSL_1385_MONOMER_2579 or MetaCyc_GHSL_1385_MONOMER_2580 or MetaCyc_GHSL_1385_MONOMER_2581 or MetaCyc_GHSL_1385_MONOMER_2582 or MetaCyc_GHSL_1385_MONOMER_2583 or MetaCyc_GHSL_1385_MONOMER_2584 or MetaCyc_GHSL_1385_MONOMER_2585 or MetaCyc_GHSL_1385_MONOMER_2586 or MetaCyc_GHSL_1385_MONOMER_2587 or MetaCyc_GHSL_1385_MONOMER_2588 or MetaCyc_GHSL_1385_MONOMER_2589 or MetaCyc_GHSL_1385_MONOMER_2590 or MetaCyc_GHSL_1385_MONOMER_2591 or MetaCyc_GHSL_1385_MONOMER_2592 or MetaCyc_GHSL_1385_MONOMER_2593 or MetaCyc_GHSL_1385_MONOMER_2594 or MetaCyc_GHSL_1385_MONOMER_2595 or MetaCyc_GHSL_1385_MONOMER_2596 or MetaCyc_GHSL_1385_MONOMER_2597 or MetaCyc_GHSL_1385_MONOMER_2598 or MetaCyc_GHSL_1385_MONOMER_2599 or MetaCyc_GHSL_1385_MONOMER_2600 or MetaCyc_GHSL_1385_MONOMER_2601 or MetaCyc_GHSL_1385_MONOMER_2602 or MetaCyc_GHSL_1385_MONOMER_2603 or MetaCyc_GHSL_1385_MONOMER_2604 or MetaCyc_GHSL_1385_MONOMER_2605 or MetaCyc_GHSL_1385_MONOMER_2606 or MetaCyc_GHSL_1385_MONOMER_2607 or MetaCyc_GHSL_1385_MONOMER_2608 or MetaCyc_GHSL_1385_MONOMER_2609 or MetaCyc_GHSL_1385_MONOMER_2610 or MetaCyc_GHSL_1385_MONOMER_2611 or MetaCyc_GHSL_1385_MONOMER_2612 or MetaCyc_GHSL_1385_MONOMER_2613 or MetaCyc_GHSL_1385_MONOMER_2614 or MetaCyc_GHSL_1385_MONOMER_2615 or MetaCyc_GHSL_1385_MONOMER_2616 or MetaCyc_GHSL_1385_MONOMER_2617 or MetaCyc_GHSL_1385_MONOMER_2618 or MetaCyc_GHSL_1385_MONOMER_2619 or MetaCyc_GHSL_1385_MONOMER_2620 or MetaCyc_GHSL_1385_MONOMER_2621 or MetaCyc_GHSL_1385_MONOMER_2622 or MetaCyc_GHSL_1385_MONOMER_2623 or MetaCyc_GHSL_1385_MONOMER_2624 or MetaCyc_GHSL_1385_MONOMER_2625 or MetaCyc_GHSL_1385_MONOMER_2626 or MetaCyc_GHSL_1385_MONOMER_2627 or MetaCyc_GHSL_1385_MONOMER_2628 or MetaCyc_GHSL_1385_MONOMER_2629 or MetaCyc_GHSL_1385_MONOMER_2630 or MetaCyc_GHSL_1385_MONOMER_2631 or MetaCyc_GHSL_1385_MONOMER_2632 or MetaCyc_GHSL_1385_MONOMER_2633 or MetaCyc_GHSL_1385_MONOMER_2634 or MetaCyc_GHSL_1385_MONOMER_2635 or MetaCyc_GHSL_1385_MONOMER_2636 or MetaCyc_GHSL_1385_MONOMER_2637 or MetaCyc_GHSL_1385_MONOMER_2638 or MetaCyc_GHSL_1385_MONOMER_2639 or MetaCyc_GHSL_1385_MONOMER_2640 or MetaCyc_GHSL_1385_MONOMER_2641 or MetaCyc_GHSL_1385_MONOMER_2642 or MetaCyc_GHSL_1385_MONOMER_2643 or MetaCyc_GHSL_1385_MONOMER_2644 or MetaCyc_GHSL_1385_MONOMER_2645 or MetaCyc_GHSL_1385_MONOMER_2646 or MetaCyc_GHSL_1385_MONOMER_2647 or MetaCyc_GHSL_1385_MONOMER_2648 or MetaCyc_GHSL_1385_MONOMER_2649 or MetaCyc_GHSL_1385_MONOMER_2650 or MetaCyc_GHSL_1385_MONOMER_2651 or MetaCyc_GHSL_1385_MONOMER_2652 or MetaCyc_GHSL_1385_MONOMER_2653 or MetaCyc_GHSL_1385_MONOMER_2654 or MetaCyc_GHSL_1385_MONOMER_2655 or MetaCyc_GHSL_1385_MONOMER_2656 or MetaCyc_GHSL_1385_MONOMER_2657 or MetaCyc_GHSL_1385_MONOMER_2658 or MetaCyc_GHSL_1385_MONOMER_2659 or MetaCyc_GHSL_1385_MONOMER_2660 or MetaCyc_GHSL_1385_MONOMER_2661 or MetaCyc_GHSL_1385_MONOMER_2662 or MetaCyc_GHSL_1385_MONOMER_2663 or MetaCyc_GHSL_1385_MONOMER_2664 or MetaCyc_GHSL_1385_MONOMER_2665 or MetaCyc_GHSL_1385_MONOMER_2666 or MetaCyc_GHSL_1385_MONOMER_2667 or MetaCyc_GHSL_1385_MONOMER_2668 or MetaCyc_GHSL_1385_MONOMER_2669 or MetaCyc_GHSL_1385_MONOMER_2670 or MetaCyc_GHSL_1385_MONOMER_2671 or MetaCyc_GHSL_1385_MONOMER_2672 or MetaCyc_GHSL_1385_MONOMER_2673 or MetaCyc_GHSL_1385_MONOMER_2674 or MetaCyc_GHSL_1385_MONOMER_2675 or MetaCyc_GHSL_1385_MONOMER_2676 or MetaCyc_GHSL_1385_MONOMER_2677 or MetaCyc_GHSL_1385_MONOMER_2678 or MetaCyc_GHSL_1385_MONOMER_2679 or MetaCyc_GHSL_1385_MONOMER_2680 or MetaCyc_GHSL_1385_MONOMER_2681 or MetaCyc_GHSL_1385_MONOMER_2682 or MetaCyc_GHSL_1385_MONOMER_2683 or MetaCyc_GHSL_1385_MONOMER_2684 or MetaCyc_GHSL_1385_MONOMER_2685 or MetaCyc_GHSL_1385_MONOMER_2686 or MetaCyc_GHSL_1385_MONOMER_2687 or MetaCyc_GHSL_1385_MONOMER_2688 or MetaCyc_GHSL_1385_MONOMER_2689 or MetaCyc_GHSL_1385_MONOMER_2690 or MetaCyc_GHSL_1385_MONOMER_2691 or MetaCyc_GHSL_1385_MONOMER_2692 or MetaCyc_GHSL_1385_MONOMER_2693 or MetaCyc_GHSL_1385_MONOMER_2694 or MetaCyc_GHSL_1385_MONOMER_2695 or MetaCyc_GHSL_1385_MONOMER_2696 or MetaCyc_GHSL_1385_MONOMER_2697 or MetaCyc_GHSL_1385_MONOMER_2698 or MetaCyc_GHSL_1385_MONOMER_2699 or MetaCyc_GHSL_1385_MONOMER_2700 or MetaCyc_GHSL_1385_MONOMER_2701 or MetaCyc_GHSL_1385_MONOMER_2702 or MetaCyc_GHSL_1385_MONOMER_2703 or MetaCyc_GHSL_1385_MONOMER_2704 or MetaCyc_GHSL_1385_MONOMER_2705 or MetaCyc_GHSL_1385_MONOMER_2706 or MetaCyc_GHSL_1385_MONOMER_2707 or MetaCyc_GHSL_1385_MONOMER_2708 or MetaCyc_GHSL_1385_MONOMER_2709 or MetaCyc_GHSL_1385_MONOMER_2710 or MetaCyc_GHSL_1385_MONOMER_2711 or MetaCyc_GHSL_1385_MONOMER_2712 or MetaCyc_GHSL_1385_MONOMER_2713 or MetaCyc_GHSL_1385_MONOMER_2714 or MetaCyc_GHSL_1385_MONOMER_2715 or MetaCyc_GHSL_1385_MONOMER_2716 or MetaCyc_GHSL_1385_MONOMER_2717 or MetaCyc_GHSL_1385_MONOMER_2718 or MetaCyc_GHSL_1385_MONOMER_2719 or MetaCyc_GHSL_1385_MONOMER_2720 or MetaCyc_GHSL_1385_MONOMER_2721 or MetaCyc_GHSL_1385_MONOMER_2722 or MetaCyc_GHSL_1385_MONOMER_2723 or MetaCyc_GHSL_1385_MONOMER_2724 or MetaCyc_GHSL_1385_MONOMER_2725 or MetaCyc_GHSL_1385_MONOMER_2726 or MetaCyc_GHSL_1385_MONOMER_2727 or MetaCyc_GHSL_1385_MONOMER_2728 or MetaCyc_GHSL_1385_MONOMER_2729 or MetaCyc_GHSL_1385_MONOMER_2730 or MetaCyc_GHSL_1385_MONOMER_2731 or MetaCyc_GHSL_1385_MONOMER_2732 or MetaCyc_GHSL_1385_MONOMER_2733 or MetaCyc_GHSL_1385_MONOMER_2734 or MetaCyc_GHSL_1385_MONOMER_2735 or MetaCyc_GHSL_1385_MONOMER_2736 or MetaCyc_GHSL_1385_MONOMER_2737 or MetaCyc_GHSL_1385_MONOMER_2738 or MetaCyc_GHSL_1385_MONOMER_2739 or MetaCyc_GHSL_1385_MONOMER_2740 or MetaCyc_GHSL_1385_MONOMER_2741 or MetaCyc_GHSL_1385_MONOMER_2742 or MetaCyc_GHSL_1385_MONOMER_2743 or MetaCyc_GHSL_1385_MONOMER_2744 or MetaCyc_GHSL_1385_MONOMER_2745 or MetaCyc_GHSL_1385_MONOMER_2746 or MetaCyc_GHSL_1385_MONOMER_2747 or MetaCyc_GHSL_1385_MONOMER_2748 or MetaCyc_GHSL_1385_MONOMER_2749 or MetaCyc_GHSL_1385_MONOMER_2750 or MetaCyc_GHSL_1385_MONOMER_2751 or MetaCyc_GHSL_1385_MONOMER_2752 or MetaCyc_GHSL_1385_MONOMER_2753 or MetaCyc_GHSL_1385_MONOMER_2754 or MetaCyc_GHSL_1385_MONOMER_2755 or MetaCyc_GHSL_1385_MONOMER_2756 or MetaCyc_GHSL_1385_MONOMER_2757 or MetaCyc_GHSL_1385_MONOMER_2758 or MetaCyc_GHSL_1385_MONOMER_2759 or MetaCyc_GHSL_1385_MONOMER_2760 or MetaCyc_GHSL_1385_MONOMER_2761 or MetaCyc_GHSL_1385_MONOMER_2762 or MetaCyc_GHSL_1385_MONOMER_2763 or MetaCyc_GHSL_1385_MONOMER_2764 or MetaCyc_GHSL_1385_MONOMER_2765 or MetaCyc_GHSL_1385_MONOMER_2766 or MetaCyc_GHSL_1385_MONOMER_2767 or MetaCyc_GHSL_1385_MONOMER_2768 or MetaCyc_GHSL_1385_MONOMER_2769 or MetaCyc_GHSL_1385_MONOMER_2770 or MetaCyc_GHSL_1385_MONOMER_2771 or MetaCyc_GHSL_1385_MONOMER_2772 or MetaCyc_GHSL_1385_MONOMER_2773 or MetaCyc_GHSL_1385_MONOMER_2774 or MetaCyc_GHSL_1385_MONOMER_2775 or MetaCyc_GHSL_1385_MONOMER_2776 or MetaCyc_GHSL_1385_MONOMER_2777 or MetaCyc_GHSL_1385_MONOMER_2778 or MetaCyc_GHSL_1385_MONOMER_2779 or MetaCyc_GHSL_1385_MONOMER_2780 or MetaCyc_GHSL_1385_MONOMER_2781 or MetaCyc_GHSL_1385_MONOMER_2782 or MetaCyc_GHSL_1385_MONOMER_2783 or MetaCyc_GHSL_1385_MONOMER_2784 or MetaCyc_GHSL_1385_MONOMER_2785 or MetaCyc_GHSL_1385_MONOMER_2786 or MetaCyc_GHSL_1385_MONOMER_2787 or MetaCyc_GHSL_1385_MONOMER_2788 or MetaCyc_GHSL_1385_MONOMER_2789 or MetaCyc_GHSL_1385_MONOMER_2790 or MetaCyc_GHSL_1385_MONOMER_2791 or MetaCyc_GHSL_1385_MONOMER_2792 or MetaCyc_GHSL_1385_MONOMER_2793 or MetaCyc_GHSL_1385_MONOMER_2794 or MetaCyc_GHSL_1385_MONOMER_2795 or MetaCyc_GHSL_1385_MONOMER_2796 or MetaCyc_GHSL_1385_MONOMER_2797 or MetaCyc_GHSL_1385_MONOMER_2798 or MetaCyc_GHSL_1385_MONOMER_2799 or MetaCyc_GHSL_1385_MONOMER_2800 or MetaCyc_GHSL_1385_MONOMER_2801 or MetaCyc_GHSL_1385_MONOMER_2802 or MetaCyc_GHSL_1385_MONOMER_2803 or MetaCyc_GHSL_1385_MONOMER_2804 or MetaCyc_GHSL_1385_MONOMER_2805 or MetaCyc_GHSL_1385_MONOMER_2806 or MetaCyc_GHSL_1385_MONOMER_2807 or MetaCyc_GHSL_1385_MONOMER_2808 or MetaCyc_GHSL_1385_MONOMER_2809 or MetaCyc_GHSL_1385_MONOMER_2810 or MetaCyc_GHSL_1385_MONOMER_2811 or MetaCyc_GHSL_1385_MONOMER_2812 or MetaCyc_GHSL_1385_MONOMER_2813 or MetaCyc_GHSL_1385_MONOMER_2814 or MetaCyc_GHSL_1385_MONOMER_2815 or MetaCyc_GHSL_1385_MONOMER_2816 or MetaCyc_GHSL_1385_MONOMER_2817 or MetaCyc_GHSL_1385_MONOMER_2818 or MetaCyc_GHSL_1385_MONOMER_2819 or MetaCyc_GHSL_1385_MONOMER_2820 or MetaCyc_GHSL_1385_MONOMER_2821 or MetaCyc_GHSL_1385_MONOMER_2822 or MetaCyc_GHSL_1385_MONOMER_2823 or MetaCyc_GHSL_1385_MONOMER_2824 or MetaCyc_GHSL_1385_MONOMER_2825 or MetaCyc_GHSL_1385_MONOMER_2826 or MetaCyc_GHSL_1385_MONOMER_2827 or MetaCyc_GHSL_1385_MONOMER_2828 or MetaCyc_GHSL_1385_MONOMER_2829 or MetaCyc_GHSL_1385_MONOMER_2830 or MetaCyc_GHSL_1385_MONOMER_2831 or MetaCyc_GHSL_1385_MONOMER_2832 or MetaCyc_GHSL_1385_MONOMER_2833 or MetaCyc_GHSL_1385_MONOMER_2834 or MetaCyc_GHSL_1385_MONOMER_2835 or MetaCyc_GHSL_1385_MONOMER_2836 or MetaCyc_GHSL_1385_MONOMER_2837 or MetaCyc_GHSL_1385_MONOMER_2838 or MetaCyc_GHSL_1385_MONOMER_2839 or MetaCyc_GHSL_1385_MONOMER_2840 or MetaCyc_GHSL_1385_MONOMER_2841 or MetaCyc_GHSL_1385_MONOMER_2842 or MetaCyc_GHSL_1385_MONOMER_2843 or MetaCyc_GHSL_1385_MONOMER_2844 or MetaCyc_GHSL_1385_MONOMER_2845 or MetaCyc_GHSL_1385_MONOMER_2846 or MetaCyc_GHSL_1385_MONOMER_2847 or MetaCyc_GHSL_1385_MONOMER_2848 or MetaCyc_GHSL_1385_MONOMER_2849 or MetaCyc_GHSL_1385_MONOMER_2850 or MetaCyc_GHSL_1385_MONOMER_2851 or MetaCyc_GHSL_1385_MONOMER_2852 or MetaCyc_GHSL_1385_MONOMER_2853 or MetaCyc_GHSL_1385_MONOMER_2854 or MetaCyc_GHSL_1385_MONOMER_2855 or MetaCyc_GHSL_1385_MONOMER_2856 or MetaCyc_GHSL_1385_MONOMER_2857 or MetaCyc_GHSL_1385_MONOMER_2858 or MetaCyc_GHSL_1385_MONOMER_2859 or MetaCyc_GHSL_1385_MONOMER_2860 or MetaCyc_GHSL_1385_MONOMER_2861 or MetaCyc_GHSL_1385_MONOMER_2862 or MetaCyc_GHSL_1385_MONOMER_2863 or MetaCyc_GHSL_1385_MONOMER_2864 or MetaCyc_GHSL_1385_MONOMER_2865 or MetaCyc_GHSL_1385_MONOMER_2866 or MetaCyc_GHSL_1385_MONOMER_2867 or MetaCyc_GHSL_1385_MONOMER_2868 or MetaCyc_GHSL_1385_MONOMER_2869 or MetaCyc_GHSL_1385_MONOMER_2870 or MetaCyc_GHSL_1385_MONOMER_2871 or MetaCyc_GHSL_1385_MONOMER_2872 or MetaCyc_GHSL_1385_MONOMER_2873 or MetaCyc_GHSL_1385_MONOMER_2874 or MetaCyc_GHSL_1385_MONOMER_2875 or MetaCyc_GHSL_1385_MONOMER_2876 or MetaCyc_GHSL_1385_MONOMER_2877 or MetaCyc_GHSL_1385_MONOMER_2878 or MetaCyc_GHSL_1385_MONOMER_2879 or MetaCyc_GHSL_1385_MONOMER_2880 or MetaCyc_GHSL_1385_MONOMER_2881 or MetaCyc_GHSL_1385_MONOMER_2882 or MetaCyc_GHSL_1385_MONOMER_2883 or MetaCyc_GHSL_1385_MONOMER_2884 or MetaCyc_GHSL_1385_MONOMER_2885 or MetaCyc_GHSL_1385_MONOMER_2886 or MetaCyc_GHSL_1385_MONOMER_2887 or MetaCyc_GHSL_1385_MONOMER_2888 or MetaCyc_GHSL_1385_MONOMER_2889 or MetaCyc_GHSL_1385_MONOMER_2890 or MetaCyc_GHSL_1385_MONOMER_2891 or MetaCyc_GHSL_1385_MONOMER_2892 or MetaCyc_GHSL_1385_MONOMER_2893 or MetaCyc_GHSL_1385_MONOMER_2894 or MetaCyc_GHSL_1385_MONOMER_2895 or MetaCyc_GHSL_1385_MONOMER_2896 or MetaCyc_GHSL_1385_MONOMER_2897 or MetaCyc_GHSL_1385_MONOMER_2898 or MetaCyc_GHSL_1385_MONOMER_2899 or MetaCyc_GHSL_1385_MONOMER_2900 or MetaCyc_GHSL_1385_MONOMER_2901 or MetaCyc_GHSL_1385_MONOMER_2902 or MetaCyc_GHSL_1385_MONOMER_2903 or MetaCyc_GHSL_1385_MONOMER_2904 or MetaCyc_GHSL_1385_MONOMER_2905 or MetaCyc_GHSL_1385_MONOMER_2906 or MetaCyc_GHSL_1385_MONOMER_2907 or MetaCyc_GHSL_1385_MONOMER_2908 or MetaCyc_GHSL_1385_MONOMER_2909 or MetaCyc_GHSL_1385_MONOMER_2910 or MetaCyc_GHSL_1385_MONOMER_2911 or MetaCyc_GHSL_1385_MONOMER_2912 or MetaCyc_GHSL_1385_MONOMER_2913 or MetaCyc_GHSL_1385_MONOMER_2914 or MetaCyc_GHSL_1385_MONOMER_2915 or MetaCyc_GHSL_1385_MONOMER_2916 or MetaCyc_GHSL_1385_MONOMER_2917 or MetaCyc_GHSL_1385_MONOMER_2918 or MetaCyc_GHSL_1385_MONOMER_2919 or MetaCyc_GHSL_1385_MONOMER_2920 or MetaCyc_GHSL_1385_MONOMER_2921 or MetaCyc_GHSL_1385_MONOMER_2922 or MetaCyc_GHSL_1385_MONOMER_2923 or MetaCyc_GHSL_1385_MONOMER_2924 or MetaCyc_GHSL_1385_MONOMER_2925 or MetaCyc_GHSL_1385_MONOMER_2926 or MetaCyc_GHSL_1385_MONOMER_2927 or MetaCyc_GHSL_1385_MONOMER_2928 or MetaCyc_GHSL_1385_MONOMER_2929 or MetaCyc_GHSL_1385_MONOMER_2930 or MetaCyc_GHSL_1385_MONOMER_2931 or MetaCyc_GHSL_1385_MONOMER_2932 or MetaCyc_GHSL_1385_MONOMER_2933 or MetaCyc_GHSL_1385_MONOMER_2934 or MetaCyc_GHSL_1385_MONOMER_2935 or MetaCyc_GHSL_1385_MONOMER_2936 or MetaCyc_GHSL_1385_MONOMER_2937 or MetaCyc_GHSL_1385_MONOMER_2938 or MetaCyc_GHSL_1385_MONOMER_2939 or MetaCyc_GHSL_1385_MONOMER_2940 or MetaCyc_GHSL_1385_MONOMER_2941 or MetaCyc_GHSL_1385_MONOMER_2942 or MetaCyc_GHSL_1385_MONOMER_2943 or MetaCyc_GHSL_1385_MONOMER_2944 or MetaCyc_GHSL_1385_MONOMER_2945 or MetaCyc_GHSL_1385_MONOMER_2946 or MetaCyc_GHSL_1385_MONOMER_2947 or MetaCyc_GHSL_1385_MONOMER_2948 or MetaCyc_GHSL_1385_MONOMER_2949 or MetaCyc_GHSL_1385_MONOMER_2950 or MetaCyc_GHSL_1385_MONOMER_2951 or MetaCyc_GHSL_1385_MONOMER_2952 or MetaCyc_GHSL_1385_MONOMER_2953 or MetaCyc_GHSL_1385_MONOMER_2954 or MetaCyc_GHSL_1385_MONOMER_2955 or MetaCyc_GHSL_1385_MONOMER_2956 or MetaCyc_GHSL_1385_MONOMER_2957 or MetaCyc_GHSL_1385_MONOMER_2958 or MetaCyc_GHSL_1385_MONOMER_2959 or MetaCyc_GHSL_1385_MONOMER_2960 or MetaCyc_GHSL_1385_MONOMER_2961 or MetaCyc_GHSL_1385_MONOMER_2962 or MetaCyc_GHSL_1385_MONOMER_2963 or MetaCyc_GHSL_1385_MONOMER_2964 or MetaCyc_GHSL_1385_MONOMER_2965 or MetaCyc_GHSL_1385_MONOMER_2966 or MetaCyc_GHSL_1385_MONOMER_2967 or MetaCyc_GHSL_1385_MONOMER_2968 or MetaCyc_GHSL_1385_MONOMER_2969 or MetaCyc_GHSL_1385_MONOMER_2970 or MetaCyc_GHSL_1385_MONOMER_2971 or MetaCyc_GHSL_1385_MONOMER_2972 or MetaCyc_GHSL_1385_MONOMER_2973 or MetaCyc_GHSL_1385_MONOMER_2974 or MetaCyc_GHSL_1385_MONOMER_2975 or MetaCyc_GHSL_1385_MONOMER_2976 or MetaCyc_GHSL_1385_MONOMER_2977 or MetaCyc_GHSL_1385_MONOMER_2978 or MetaCyc_GHSL_1385_MONOMER_2979 or MetaCyc_GHSL_1385_MONOMER_2980 or MetaCyc_GHSL_1385_MONOMER_2981 or MetaCyc_GHSL_1385_MONOMER_2982 or MetaCyc_GHSL_1385_MONOMER_2983 or MetaCyc_GHSL_1385_MONOMER_2984 or MetaCyc_GHSL_1385_MONOMER_2985 or MetaCyc_GHSL_1385_MONOMER_2986 or MetaCyc_GHSL_1385_MONOMER_2987 or MetaCyc_GHSL_1385_MONOMER_2988 or MetaCyc_GHSL_1385_MONOMER_2989 or MetaCyc_GHSL_1385_MONOMER_2990 or MetaCyc_GHSL_1385_MONOMER_2991 or MetaCyc_GHSL_1385_MONOMER_2992 or MetaCyc_GHSL_1385_MONOMER_2993 or MetaCyc_GHSL_1385_MONOMER_2994 or MetaCyc_GHSL_1385_MONOMER_2995 or MetaCyc_GHSL_1385_MONOMER_2996 or MetaCyc_GHSL_1385_MONOMER_2997 or MetaCyc_GHSL_1385_MONOMER_2998 or MetaCyc_GHSL_1385_MONOMER_2999 or MetaCyc_GHSL_1385_MONOMER_3000 or MetaCyc_GHSL_1385_MONOMER_3001 or MetaCyc_GHSL_1385_MONOMER_3002 or MetaCyc_GHSL_1385_MONOMER_3003 or MetaCyc_GHSL_1385_MONOMER_3004 or MetaCyc_GHSL_1385_MONOMER_3005 or MetaCyc_GHSL_1385_MONOMER_3006 or MetaCyc_GHSL_1385_MONOMER_3007 or MetaCyc_GHSL_1385_MONOMER_3008 or MetaCyc_GHSL_1385_MONOMER_3009 or MetaCyc_GHSL_1385_MONOMER_3010 or MetaCyc_GHSL_1385_MONOMER_3011 or MetaCyc_GHSL_1385_MONOMER_3012 or MetaCyc_GHSL_1385_MONOMER_3013 or MetaCyc_GHSL_1385_MONOMER_3014 or MetaCyc_GHSL_1385_MONOMER_3015 or MetaCyc_GHSL_1385_MONOMER_3016 or MetaCyc_GHSL_1385_MONOMER_3017 or MetaCyc_GHSL_1385_MONOMER_3018 or MetaCyc_GHSL_1385_MONOMER_3019 or MetaCyc_GHSL_1385_MONOMER_3020 or MetaCyc_GHSL_1385_MONOMER_3021 or MetaCyc_GHSL_1385_MONOMER_3022 or MetaCyc_GHSL_1385_MONOMER_3023 or MetaCyc_GHSL_1385_MONOMER_3024 or MetaCyc_GHSL_1385_MONOMER_3025 or MetaCyc_GHSL_1385_MONOMER_3026 or MetaCyc_GHSL_1385_MONOMER_3027 or MetaCyc_GHSL_1385_MONOMER_3028 or MetaCyc_GHSL_1385_MONOMER_3029 or MetaCyc_GHSL_1385_MONOMER_3030 or MetaCyc_GHSL_1385_MONOMER_3031 or MetaCyc_GHSL_1385_MONOMER_3032 or MetaCyc_GHSL_1385_MONOMER_3033 or MetaCyc_GHSL_1385_MONOMER_3034 or MetaCyc_GHSL_1385_MONOMER_3035 or MetaCyc_GHSL_1385_MONOMER_3036 or MetaCyc_GHSL_1385_MONOMER_3037 or MetaCyc_GHSL_1385_MONOMER_3038 or MetaCyc_GHSL_1385_MONOMER_3039 or MetaCyc_GHSL_1385_MONOMER_3040 or MetaCyc_GHSL_1385_MONOMER_3041 or MetaCyc_GHSL_1385_MONOMER_3042 or MetaCyc_GHSL_1385_MONOMER_3043 or MetaCyc_GHSL_1385_MONOMER_3044 or MetaCyc_GHSL_1385_MONOMER_3045 or MetaCyc_GHSL_1385_MONOMER_3046 or MetaCyc_GHSL_1385_MONOMER_3047 or MetaCyc_GHSL_1385_MONOMER_3048 or MetaCyc_GHSL_1385_MONOMER_3049 or MetaCyc_GHSL_1385_MONOMER_3050 or MetaCyc_GHSL_1385_MONOMER_3051 or MetaCyc_GHSL_1385_MONOMER_3052 or MetaCyc_GHSL_1385_MONOMER_3053 or MetaCyc_GHSL_1385_MONOMER_3054 or MetaCyc_GHSL_1385_MONOMER_3055